NT5019 (franciscozorrilla/melanie_screen_GEMs): genome-scale metabolic model of an organism or community that the file does not name
File NT5019.xml in the GitHub repository franciscozorrilla/melanie_screen_GEMs.
Description: This model was built with CarveMe version 1.4.1

The model has 1742 reactions, 1270 metabolites and 597 genes. Metabolites by compartment: cytosol 830, periplasm 239, extracellular space 201.
The model file names no subsystems; reactions are grouped by the subsystem or pathway that their identifiers have in BiGG, VMH, KEGG or MetaCyc, so a group may be only a fragment of its pathway.

Subsystems (reactions, genes):
- Exchange and demand reactions: 197, 0
- Transport, Inner Membrane: 146, 39
- Glycerophospholipid metabolism: 137, 11
- Cell Envelope Biosynthesis: 122, 38
- Cofactor and Prosthetic Group Biosynthesis: 118, 85
- Nucleotide Salvage Pathway: 90, 42
- Transport, Outer Membrane Porin: 86, 3
- Transport: 83, 60
- Alternate Carbon Metabolism: 80, 66
- Lipopolysaccharide Biosynthesis / Recycling: 76, 24
- Transport, extracellular: 42, 18
- Transport, Outer Membrane: 28, 14
- Inorganic Ion Transport and Metabolism: 28, 20
- Murein Recycling: 27, 12
- Membrane Lipid Metabolism: 26, 12
- Arginine and proline metabolism: 23, 16
- Purine and Pyrimidine Biosynthesis: 23, 24
- Tyrosine, Tryptophan, and Phenylalanine Metabolism: 22, 24
- Oxidative Phosphorylation: 21, 24
- Methionine Metabolism: 19, 12
- Glycolysis / Gluconeogenesis: 16, 18
- Valine, leucine, and isoleucine metabolism: 15, 11
- Reactions with no subsystem: 15, 14
- Fatty acid synthesis: 15, 4
- Threonine and Lysine Metabolism: 12, 10
- Murein Biosynthesis: 12, 6
- Folate Metabolism: 11, 8
- Histidine metabolism: 10, 9
- Pyruvate metabolism: 9, 13
- Cysteine Metabolism: 9, 12
- Glycine and Serine Metabolism: 9, 10
- Membrane Metabolism: 9, 0
- Nitrogen metabolism: 8, 6
- Pentose phosphate pathway: 8, 6
- Tyrosine metabolism: 7, 2
- Citric Acid Cycle: 7, 6
- Alanine and Aspartate Metabolism: 7, 8
- Fatty Acid Metabolism: 7, 0
- Amino Acid Metabolism: 6, 6
- Mannan Metabolism: 6, 1
- Xylan Metabolism: 6, 4
- NAD Metabolism: 6, 6
- Nucleotides and nucleic acids: 5, 2
- Aromatic Compounds Degradation, B Ketoadipate pathway: 5, 1
- Vitamins and Cofactor Biosynthesis: 5, 3
- Glutamate metabolism: 5, 6
- Amino acids and related molecules: 5, 2
- Nucleotide Metabolism: 4, 4
- 4 hydroxyphenylacetate catabolism: 4, 1
- Pyrimidine metabolism: 4, 4
- Energy Metabolism: 4, 5
- Lipids: 3, 3
- Purine metabolism: 3, 1
- Starch metabolism: 3, 2
- Carbohydrates and related molecules: 3, 4
- Methylglyoxal Metabolism: 3, 2
- Fructose and mannose metabolism: 3, 3
- Anaplerotic Reactions: 3, 3
- PHAs Metabolism: 2, 0
- Fatty Acid Degradation: 2, 1
- Propanoate metabolism: 2, 4
- Nucleotides: 2, 2
- Sulfur metabolism: 2, 1
- ATP-driven transport: 2, 2
- Alternate Carbon and Nitrogen source, Amines and Polyamines Metabolism: 2, 0
- Starch and sucrose metabolism: 2, 4
- Folate biosynthesis: 2, 2
- Riboflavin metabolism: 2, 2
- Central Metabolism: 2, 4
- Galactose metabolism: 2, 1
- Glucan Metabolism: 2, 2
- Glyoxylate Metabolism: 2, 3
- Oxidoreduction of electron transfer metabolites: 2, 1
- Biomass and maintenance functions: 2, 4
- Glycine, serine, alanine, and threonine metabolism: 2, 2
- Ubiquinone and other terpenoid-quinone biosynthesis: 1, 1
- Benzoate degradation: 1, 0
- Pentose and glucuronate interconversions: 1, 1
- Aminosugars metabolism: 1, 0
- Coenzymes and prosthetic groups: 1, 1
- Purine metabolism (De novo): 1, 1
- IMP Biosynthesis: 1, 1
- Phenylalanine, tyrosine and tryptophan biosynthesis: 1, 2
- Cellulose Metabolism: 1, 1
- Other Amino Acid Metabolism: 1, 1
- Lysine biosynthesis: 1, 1
- UTP/CTP de novo Synthesis: 1, 0
- Phenylacetyl-CoA pathway: 1, 0
- Fatty acid activation: 1, 1
- Phosphate and sulfur: 1, 0
- Iron uptake and metabolism: 1, 1
- Membrane bioenergetics: 1, 1
- Glycolysis: 1, 0
- Glyoxylate and dicarboxylate metabolism: 1, 0
- Glycogen Metabolism: 1, 1
- Glutathione metabolism: 1, 1
- Butanoate metabolism: 1, 1
- Fatty acid elongation: 1, 2
- Laminarine Metabolism: 1, 2
- Inositol phosphate metabolism: 1, 1
- Respiratory chain: 1, 1
- Arabinogalactan biosynthesis: 1, 1
- ORN transport: 1, 2
- Photorespiration/Glyoxylate Degredation: 1, 1
- Aromatic Acid Breakdown: 1, 1
- TCA cycle: 1, 2
- Phenylalanine metabolism: 1, 1
- Vitamin B6 metabolism: 1, 1
- Secondary transporters: 1, 1
- Cofactor Metabolism: 1, 0
- Glycogen and sucrose metabolism: 1, 1
- Lipopolysaccharide biosynthesis: 1, 1
- Cofactor and Prosthetic Group Metabolism: 1, 5
- Thiamine metabolism: 1, 0
- Aminosugar metabolism: 1, 1
- Transport, ABC system: 1, 1
- Nucleotide interconversion: 1, 0

Biomass reaction Biomass reaction: 0.000215957 10-Formyltetrahydrofolate + 0.497466 L-Alanine + 0.000215957 S-Adenosyl-L-methionine + 0.286451 L-Arginine + 0.233442 L-Asparagine + 0.233442 L-Aspartate + 52.4155 ATP + 0.00504062 Calcium + 0.00504062 Chloride + 0.000557809 Coenzyme A + 9.68419e-05 Co2+ + 0.129292 CTP + 0.000686609 Cu2+ + 0.0886878 L-Cysteine + 0.0253397 DATP + 0.0261638 DCTP + 0.0261638 DGTP + 0.0253397 DTTP + 0.000215957 Flavin adenine dinucleotide oxidized + 0.00650293 Fe2+ + 0.00756142 Fe3+ + 0.254849 L-Glutamine + 0.254849 L-Glutamate + 0.59329 Glycine + 0.208303 GTP + 47.0666 H2O + 0.0917461 L-Histidine + 0.281354 L-Isoleucine + 0.189029 Potassium + 0.436303 L-Leucine + 0.332324 L-Lysine + 0.148832 L-Methionine + 0.00840103 Magnesium + 0.000215957 5,10-Methylenetetrahydrofolate + 0.000669178 Mn2+ + 9.68419e-05 Menaquinol 8 + 0.00177318 Nicotinamide adenine dinucleotide + 0.000432883 Nicotinamide adenine dinucleotide phosphate + 0.179414 L-Phenylalanine + 0.214074 L-Proline + 0.000215957 Pyridoxal 5'-phosphate + 0.000215957 Riboflavin + 0.208977 L-Serine + 0.004201 Sulfate + 0.000215957 5,6,7,8-Tetrahydrofolate + 0.000215957 Thiamine diphosphate + 0.245675 L-Threonine + 0.0550478 L-Tryptophan + 0.133541 L-Tyrosine + 0.0968419 Undecaprenyl-diphospho-N-acetylmuramoyl-(N-acetylglucosamine)-L-ala-D-glu-meso-2,6-diaminopimeloyl-D-ala-D-ala + 0.139553 UTP + 0.409798 L-Valine + 0.000330231 Zinc => 52.2462 ADP + 52.2462 H+ + 52.242 Phosphate + 0.749462 Diphosphate